One subsystem of Lactobacillus reuteri 100-23 (Tjmoutinho/Lactobacillus), a genome-scale metabolic model of Limosilactobacillus reuteri subsp. rodentium: 9 reactions and 6 genes.
The model file names no subsystems; reactions are grouped by the subsystem or pathway that their identifiers have in BiGG, VMH, KEGG or MetaCyc, so a group may be only a fragment of its pathway.

1. 5,10-methylenetetrahydrofolate:NADP+ oxidoreductase, EC 1.5.1.5
   NADP + 5-10-Methylenetetrahydrofolate ⇌ NADPH + 5-10-Methenyltetrahydrofolate  (cytosol)
   Genes: 349123_._13_._peg_._975 and 349123_._13_._peg_._975

2. 5,10-Methenyltetrahydrofolate 5-hydrolase(decyclizing), EC 3.5.4.9
   H2O + 5-10-Methenyltetrahydrofolate ⇌ H+ + 10-Formyltetrahydrofolate  (cytosol)
   Genes: 349123_._13_._peg_._2007 or (349123_._13_._peg_._975 and 349123_._13_._peg_._975)

3. Formate:tetrahydrofolate ligase (ADP-forming), EC 6.3.4.3
   ATP + Formate + Tetrahydrofolate ⇌ ADP + Phosphate + 10-Formyltetrahydrofolate  (cytosol)
   Genes: 349123_._13_._peg_._2007

4. rxn03005, EC 2.1.2.2
   2 H+ + Tetrahydrofolate + N-Formyl-GAR ⇌ H2O + 5-10-Methenyltetrahydrofolate + GAR  (cytosol)
   Genes: 349123_._13_._peg_._2019

5. S-Aminomethyldihydrolipoylprotein:(6S)-tetrahydrofolate aminomethyltransferase (ammonia-forming), EC 2.1.2.10
   H2O + 5-10-Methenyltetrahydrofolate ⇌ H+ + 5-Formyltetrahydrofolate  (cytosol)
   Genes: 349123_._13_._peg_._2019

6. 5-Formyltetrahydrofolate:L-glutamate N-formiminotransferase, EC 2.1.2.5
   L-Glutamate + 5-Formyltetrahydrofolate ⇌ H+ + Tetrahydrofolate + N-Formyl-L-glutamate  (cytosol)
   Genes: 349123_._13_._peg_._963

7. 5,6,7,8-Tetrahydrofolate:NADP+ oxidoreductase, EC 1.5.1.3
   NADP + Tetrahydrofolate ⇌ NADPH + H+ + Dihydrofolate  (cytosol)
   Genes: 349123_._13_._peg_._194

8. Dihydrofolate:NADP+ oxidoreductase, EC 1.5.1.3
   NADP + Dihydrofolate ⇌ NADPH + H+ + Folate  (cytosol)
   Genes: 349123_._13_._peg_._194

9. 5-Formyltetrahydrofolate cyclo-ligase (ADP-forming), EC 6.3.3.2
   ATP + 5-Formyltetrahydrofolate → ADP + Phosphate + 5-10-Methenyltetrahydrofolate  (cytosol)
   Genes: 349123_._13_._peg_._1071

Subsystem: One carbon pool by folate